One subsystem of Path2Models BMID000000142352, a genome-scale metabolic model of Pseudomonas sp. UW4: 36 reactions and 41 genes.
The model assigns no subsystems; reactions are grouped by the KEGG pathway of their KEGG reaction, so a group may be only a fragment of its pathway. Arrows are two-way because the pipeline did not curate directions.

- D-fructofuranose 1,6-bisphosphate(4-) <-> D-glyceraldehyde 3-phosphate + glycerone phosphate in the intracellular. D-fructose-1,6-bisphosphate D-glyceraldehyde-3-phosphate-lyase (glycerone-phosphate-forming) (EC 4.1.2.13), encoded by PputUW4_05061. KEGG R01068, R01070.
- H(+) + NADH(2-) + 3-phosphonato-D-glyceroyl phosphate(4-) <-> D-glyceraldehyde 3-phosphate + NAD(+) + phosphate in the intracellular. D-glyceraldehyde-3-phosphate:NAD+ oxidoreductase (phosphorylating) (EC 1.2.1.12, 1.2.1.13, 1.2.1.59), encoded by PputUW4_03509 or PputUW4_04263. KEGG R01061.
- glycerone phosphate <-> D-glyceraldehyde 3-phosphate in the intracellular. D-glyceraldehyde-3-phosphate aldose-ketose-isomerase (EC 5.3.1.1), encoded by PputUW4_00702. KEGG R01015.
- H(+) + 3-phosphonato-D-glyceroyl phosphate(4-) + NADPH <-> NADP(+) + D-glyceraldehyde 3-phosphate + phosphate in the intracellular. D-glyceraldehyde-3-phosphate:NADP+ oxidoreductase (phosphorylating) (EC 1.2.1.13, 1.2.1.59), encoded by PputUW4_03509 or PputUW4_04263. KEGG R01063.
- H(+) + NADPH + acetaldehyde <-> ethanol + NADP(+) in the intracellular. Ethanol:NADP+ oxidoreductase (EC 1.1.1.1, 1.1.1.184, 1.1.1.191, 1.1.1.2, 1.1.1.21, 1.1.1.215, 1.1.1.263, 1.1.1.265, 1.1.1.283, 1.1.1.71, 1.1.1.72, 1.1.1.79, 1.1.1.91), encoded by PputUW4_01112 or PputUW4_02083 or PputUW4_02943. KEGG R00746.
- H(+) + NADH(2-) + acetaldehyde <-> ethanol + NAD(+) in the intracellular. ethanol:NAD+ oxidoreductase (EC 1.1.1.1, 1.1.1.6, 1.1.1.71, 1.1.1.78), encoded by PputUW4_01112 or PputUW4_02083 or PputUW4_02943. KEGG R00754.
- 2 H(+) + 2 ferrocytochrome c + acetaldehyde <-> 2 ferricytochrome c + ethanol in the intracellular. ethanol:cytochrome c oxidoreductase (EC 1.1.2.8), encoded by PputUW4_02943 or PputUW4_01112 or PputUW4_02083. KEGG R05198.
- 2 H(+) + 2 a reduced cytochrome cL + acetaldehyde <-> ethanol + 2 Cytochrome cL in the intracellular. ethanol:cytochrome c oxidoreductase (EC 1.1.2.7), encoded by PputUW4_01112 or PputUW4_02083 or PputUW4_02943. KEGG R09127.
- H(+) + NADH(2-) + Enzyme N6-(lipoyl)lysine <-> dihydrolipoylprotein + NAD(+) in the intracellular. enzyme N6-(dihydrolipoyl)lysine:NAD+ oxidoreductase (EC 1.8.1.4), encoded by PputUW4_02965 or PputUW4_03799 or PputUW4_05411 or PputUW4_03800 or PputUW4_03801 or PputUW4_02962 or PputUW4_02963 or PputUW4_02964 or PputUW4_00394 or PputUW4_00395 or PputUW4_04151. KEGG R07618.
- dihydrolipoylprotein + acetyl-CoA(4-) <-> CoA + [Dihydrolipoyllysine-residue acetyltransferase] S-acetyldihydrolipoyllysine in the intracellular. acetyl-CoA:enzyme N6-(dihydrolipoyl)lysine S-acetyltransferase (EC 2.3.1.12), encoded by PputUW4_00394 or PputUW4_00395 or PputUW4_02965 or PputUW4_03799 or PputUW4_04151 or PputUW4_05411. KEGG R02569.
- H(+) + [Dihydrolipoyllysine-residue acetyltransferase] S-acetyldihydrolipoyllysine + Thiamine diphosphate <-> 2-Hydroxyethyl-ThPP + Enzyme N6-(lipoyl)lysine in the intracellular. R03270 (EC 1.2.4.1), encoded by PputUW4_00395 or PputUW4_04151 or PputUW4_00394 or PputUW4_02965 or PputUW4_03799 or PputUW4_05411. KEGG R03270.
- H(+) + H(+) + pyruvate + Thiamine diphosphate <-> CO(2) + 2-Hydroxyethyl-ThPP in the intracellular. pyruvate:thiamin diphosphate acetaldehydetransferase (decarboxylating) (EC 1.2.4.1, 2.2.1.6, 4.1.1.1), encoded by PputUW4_00395 or PputUW4_04151 or PputUW4_00877 or PputUW4_04355 or PputUW4_04612 or PputUW4_04613 or PputUW4_00394 or PputUW4_02965 or PputUW4_03799 or PputUW4_05411. KEGG R00014.
- CO(2) + ADP + phosphoenolpyruvate <-> ATP + oxaloacetate in the intracellular. ATP:oxaloacetate carboxy-lyase (transphosphorylating;phosphoenolpyruvate-forming) (EC 4.1.1.49), encoded by PputUW4_00211 or PputUW4_01057. KEGG R00341.
- H(+) + oxaloacetate + GTP <-> CO(2) + GDP(2-) + phosphoenolpyruvate in the intracellular. GTP:oxaloacetate carboxy-lyase (adding GTP;phosphoenolpyruvate-forming) (EC 4.1.1.32), encoded by PputUW4_00211 or PputUW4_01057. KEGG R00431.
- H(+) + CO(2) + reduced ferredoxin + acetyl-CoA(4-) <-> CoA + oxidized ferredoxin + pyruvate in the intracellular. pyruvate:ferredoxin 2-oxidoreductase (CoA-acetylating) (EC 1.2.7.-, 1.2.7.1), encoded by PputUW4_00394 or PputUW4_00395 or PputUW4_02965 or PputUW4_03799 or PputUW4_04151 or PputUW4_05411. KEGG R01196.
- pyruvate + ATP <-> H(+) + ADP + phosphoenolpyruvate in the intracellular. ATP:pyruvate 2-O-phosphotransferase (EC 2.7.1.40), encoded by PputUW4_03823 or PputUW4_04336 or PputUW4_00935 or PputUW4_03653. KEGG R00200.
- H2O + phosphoenolpyruvate <-> 2-phospho-D-glycerate in the intracellular. 2-phospho-D-glycerate hydro-lyase (phosphoenolpyruvate-forming) (EC 4.2.1.11), encoded by PputUW4_01108. KEGG R00658.
- 3-phospho-D-glycerate <-> 2-phospho-D-glycerate in the intracellular. 2-Phospho-D-glycerate 2,3-phosphomutase (EC 5.4.2.1, 5.4.2.4), encoded by PputUW4_00276. KEGG R01518.
- H(+) + CO(2) + phosphoenolpyruvate + IDP <-> ITP(3-) + oxaloacetate in the intracellular. ITP:oxaloacetate carboxy-lyase (adding ITP; phosphoenolpyruvate-forming) (EC 4.1.1.32, 4.1.1.49), encoded by PputUW4_00211 or PputUW4_01057. KEGG R00726.
- H2O + D-fructofuranose 1,6-bisphosphate(4-) <-> beta-D-fructofuranose 6-phosphate(2-) + phosphate in the intracellular. D-Fructose-1,6-bisphosphate 1-phosphohydrolase (EC 3.1.3.11), encoded by PputUW4_00292. KEGG R00762, R04780.
- beta-D-fructofuranose 6-phosphate(2-) <-> alpha-D-glucose 6-phosphate(2-) in the intracellular. alpha-D-Glucose 6-phosphate ketol-isomerase (EC 5.3.1.9), encoded by PputUW4_04634. KEGG R02740.
- alpha-D-glucose 6-phosphate(2-) <-> alpha-D-glucose 1-phosphate(2-) in the intracellular. alpha-D-Glucose 1-phosphate 1,6-phosphomutase (EC 5.4.2.10, 5.4.2.2, 5.4.2.5, 5.4.2.6, 5.4.2.8), encoded by PputUW4_02541 or PputUW4_05326. KEGG R00959.
- alpha-D-glucose 6-phosphate(2-) <-> beta-D-glucose 6-phosphate(2-) in the intracellular. alpha-D-Glucose 6-phosphate ketol-isomerase (EC 5.1.3.15, 5.3.1.9), encoded by PputUW4_04634 or PputUW4_05367. KEGG R02739.
- beta-D-fructofuranose 6-phosphate(2-) <-> beta-D-glucose 6-phosphate(2-) in the intracellular. D-glucose-6-phosphate aldose-ketose-isomerase (EC 5.3.1.9), encoded by PputUW4_04634. KEGG R00771, R03321.
- H(+) + beta-D-glucose 6-phosphate(2-) + ADP <-> beta-D-glucose + ATP in the intracellular. ATP:beta-D-glucose 6-phosphotransferase (EC 2.7.1.1, 2.7.1.2), encoded by PputUW4_04261. KEGG R01600.
- beta-D-glucose + an oligophosphate <-> an oligophosphate + beta-D-glucose 6-phosphate(2-) in the intracellular. Polyphosphate:D-glucose 6-phosphotransferase (EC 2.7.1.63), encoded by PputUW4_04261. KEGG R02187.
- an oligophosphate + alpha-D-glucose <-> an oligophosphate + alpha-D-glucose 6-phosphate(2-) in the intracellular. Polyphosphate:D-glucose 6-phosphotransferase (EC 2.7.1.63), encoded by PputUW4_04261. KEGG R02189.
- H(+) + alpha-D-glucose 6-phosphate(2-) + ADP <-> ATP + alpha-D-glucose in the intracellular. ATP:alpha-D-glucose 6-phosphotransferase (EC 2.7.1.1, 2.7.1.2), encoded by PputUW4_04261. KEGG R01786.
- H2O + alpha-D-glucose 6-phosphate(2-) <-> phosphate + alpha-D-glucose in the intracellular. alpha-D-Glucose 6-phosphate phosphohydrolase (EC 3.1.3.9), encoded by PputUW4_04261. KEGG R01788.
- H(+) + AMP + alpha-D-glucose 6-phosphate(2-) <-> ADP + alpha-D-glucose in the intracellular. ADP:D-glucose 6-phosphotransferase (EC 2.7.1.147), encoded by PputUW4_04261. KEGG R09085.
- H(+) + AMP + beta-D-glucose 6-phosphate(2-) <-> beta-D-glucose + ADP in the intracellular. ADP:D-glucose 6-phosphotransferase (EC 2.7.1.147), encoded by PputUW4_04261. KEGG R09086.
- H(+) + D-fructofuranose 1,6-bisphosphate(4-) + ADP <-> ATP + beta-D-fructofuranose 6-phosphate(2-) in the intracellular. ATP:D-fructose-6-phosphate 1-phosphotransferase (EC 2.7.1.11), encoded by PputUW4_00292. KEGG R00756, R04779.
- H(+) + AMP + D-fructofuranose 1,6-bisphosphate(4-) <-> ADP + beta-D-fructofuranose 6-phosphate(2-) in the intracellular. ADP:D-fructose-6-phosphate 1-phosphotransferase (EC 2.7.1.146), encoded by PputUW4_00292. KEGG R05805, R09084.
- 3-phosphonato-D-glyceroyl phosphate(4-) + ADP <-> 3-phospho-D-glycerate + ATP in the intracellular. ATP:3-phospho-D-glycerate 1-phosphotransferase (EC 2.7.2.3), encoded by PputUW4_05064. KEGG R01512.
- diphosphate(3-) + AMP + acetyl-CoA(4-) <-> CoA + acetate + ATP in the intracellular. Acetate:CoA ligase (AMP-forming) (EC 6.2.1.1), encoded by PputUW4_02231 or PputUW4_02462 or PputUW4_04183 or PputUW4_04635. KEGG R00235.
- CoA + acetate + ATP <-> acetyl-CoA(4-) + ADP + phosphate in the intracellular. Acetate:CoA ligase (ADP-forming) (EC 6.2.1.13), encoded by PputUW4_02231 or PputUW4_02462 or PputUW4_04183 or PputUW4_04635. KEGG R00229.

Subsystem: Glycolysis / Gluconeogenesis